De Novo Triacylglycerol Biosynthesis TG(21:0/15:0/i-17:0) (SMP0109498, PW110541)

Organism: Bos taurus
Category: Metabolic
Propagated by homology from PW036277

Summary:
A triglyceride (TG, triacylglycerol, TAG, or triacylglyceride) is an ester derived from glycerol and three fatty acids. Triglycerides are the main constituents of body fat in humans and other animals, as well as vegetable fat. They are also present in the blood to enable the bidirectional transference of adipose fat and blood glucose from the liver, and are a major component of human skin oils (Wikipedia). De novo biosynthesis of triglycerides is also known as the phosphatidic acid pathway, and it is mainly associated with the liver and adipose tissue. All membrane-localized enzymes are coloured dark green in the image. First, dihydroxyacetone phosphate (or glycerone phosphate) from glycolysis is used by the cytosolic enzyme glycerol-3-phosphate dehydrogenase [NAD(+)] to synthesize sn-glycerol 3-phosphate. Second, the mitochondrial outer membrane enzyme glycerol-3-phosphate acyltransferase esterifies an acyl-group to the sn-1 position of sn-glycerol 3-phosphate to form 1-acyl-sn-glycerol 3-phosphate (lysophosphatidic acid or LPA). The next three steps are localized to the endoplasmic reticulum membrane. The enzyme 1-acyl-sn-glycerol-3-phosphate acyltransferase converts LPA into phosphatidic acid (1,2-diacyl-sn-glycerol 3-phosphate) by esterifying an acyl-group to the sn-2 position of the glycerol backbone. Next, magnesium-dependent phosphatidate phosphatase catalyzes the conversion of phosphatidic acid into diacylglycerol. Last, the enzyme diacylglycerol O-acyltransferase synthesizes triacylglycerol from diacylglycerol and a fatty acyl-CoA.

Reactions and transport:
1. NADH + Dihydroxyacetone phosphate + Hydrogen Ion => NAD + Glycerol 3-phosphate; enzyme: Glycerol-3-phosphate dehydrogenase [NAD(+)], cytoplasmic (GPD1)
2. Heneicosanoyl-CoA + Glycerol 3-phosphate => Coenzyme A + LPA(21:0/0:0); enzyme: Dihydroxyacetone phosphate acyltransferase (GNPAT)
3. Transport: LPA(21:0/0:0) [Mitochondrial Outer Membrane] => LPA(21:0/0:0) [Endoplasmic Reticulum Membrane]
4. LPA(21:0/0:0) + Pentadecanoyl-CoA => Coenzyme A + PA(21:0/15:0); enzyme: 1-acyl-sn-glycerol-3-phosphate acyltransferase alpha (AGPAT1)
5. Water + PA(21:0/15:0) => DG(21:0/15:0/0:0) + Phosphate; enzyme: Lipin 1 (LPIN1)
6. DG(21:0/15:0/0:0) + Isoheptadecanoyl-CoA => Coenzyme A + TG(21:0/15:0/i-17:0); enzyme: Diacylglycerol O-acyltransferase 1 (DGAT1)

Linked pathways:
Glycolysis via Dihydroxyacetone phosphate

Proteins:
Glycerol-3-phosphate dehydrogenase [NAD(+)], cytoplasmic (GPD1, Q5EA88); Dihydroxyacetone phosphate acyltransferase (GNPAT, A4IF87); Lipin 1 (LPIN1, E1BPE8); Diacylglycerol O-acyltransferase 1 (DGAT1, Q8MK44); 1-acyl-sn-glycerol-3-phosphate acyltransferase alpha (AGPAT1, Q95JH2)

Metabolites:
Coenzyme A; DG(21:0/15:0/0:0); Dihydroxyacetone phosphate; Glycerol 3-phosphate; Heneicosanoyl-CoA; Hydrogen Ion; Isoheptadecanoyl-CoA; LPA(21:0/0:0); NAD; NADH; PA(21:0/15:0); Pentadecanoyl-CoA; Phosphate; TG(21:0/15:0/i-17:0); Water

References:
PMID 8944226